Organism: Mus musculus
Category: Metabolic
Propagated by homology from PW017975

## Description
A triglyceride (TG, triacylglycerol, TAG, or triacylglyceride) is an ester derived from glycerol and three fatty acids. Triglycerides are the main constituents of body fat in humans and other animals, as well as vegetable fat. They are also present in the blood to enable the bidirectional transference of adipose fat and blood glucose from the liver, and are a major component of human skin oils. (Wikipedia) De novo biosynthesis of triglycerides is also known as the phosphatidic acid pathway, and it is mainly associated with the liver and adipose tissue. All membrane-localized enzymes are coloured dark green in the image. First, dihydroxyacetone phosphate (or glycerone phosphate) from glycolysis is used by the cytosolic enzyme glycerol-3-phosphate dehydrogenase [NAD(+)] to synthesize sn-glycerol 3-phosphate. Second, the mitochondrial outer membrane enzyme glycerol-3-phosphate acyltransferase esterifies an acyl-group to the sn-1 position of sn-glycerol 3-phosphate to form 1-acyl-sn-glycerol 3-phosphate (lysophosphatidic acid or LPA). The next three steps are localized to the endoplasmic reticulum membrane. The enzyme 1-acyl-sn-glycerol-3-phosphate acyltransferase converts LPA into phosphatidic acid (1,2-diacyl-sn-glycerol 3-phosphate) by esterifying an acyl-group to the sn-2 position of the glycerol backbone. Next, magnesium-dependent phosphatidate phosphatase catalyzes the conversion of phosphatidic acid into diacylglycerol. Last, the enzyme diacylglycerol O-acyltransferase synthesizes triacylglycerol from diacylglycerol and a fatty acyl-CoA.

## Reactions among these elements
1. Dihydroxyacetone phosphate + NADH => Glycerol 3-phosphate + NAD; enzyme: Glycerol-3-phosphate dehydrogenase [NAD(+)], cytoplasmic (Gpd1)
2. Pentadecanoyl-CoA + Glycerol 3-phosphate => Coenzyme A + LysoPA(15:0/0:0); enzyme: Glycerol-3-phosphate acyltransferase (Gpam), glycerol-3-phosphate acyltransferase
3. LysoPA(15:0/0:0) + Tetracosanoyl-CoA   => Coenzyme A + PA(15:0/24:0); enzyme: 1-Acyl-sn-glycerol-3-phosphate acyltransferase (Agpat2)
4. PA(15:0/24:0) + Water => DG(15:0/24:0/0:0) + Phosphate; enzyme: Phosphatidate phosphatase (Lpin1)
5. DG(15:0/24:0/0:0) + Docosahexaenoyl-CoA => TG(15:0/24:0/22:6(4Z,7Z,10Z,13Z,16Z,19Z)) + Coenzyme A; enzyme: Diacylglycerol O-acyltransferase

## Proteins
Glycerol-3-phosphate dehydrogenase [NAD(+)], cytoplasmic (Gpd1, P13707)

## Metabolites
Coenzyme A; DG(15:0/24:0/0:0); Dihydroxyacetone phosphate; Docosahexaenoyl-CoA; Glycerol 3-phosphate; Hydrogen Ion; LysoPA(15:0/0:0); NAD; NADH; PA(15:0/24:0); Pentadecanoyl-CoA; Phosphate; Tetracosanoyl-CoA  ; TG(15:0/24:0/22:6(4Z,7Z,10Z,13Z,16Z,19Z)); Water

Pathway: De Novo Triacylglycerol Biosynthesis TG(15:0/24:0/22:6(4Z,7Z,10Z,13Z,16Z,19Z)) (PW134000)